cis-vaccenate biosynthesis in Serinicoccus marinus
Subsystem of Serinicoccus-marinus (paromita98/RECONSTRUCTION-OF-GENOME-SCALE-METABOLIC-MODEL), a genome-scale metabolic model of Serinicoccus marinus. It holds 52 reactions and 7 genes.

1. Dodecanoyl-[acyl-carrier protein]:malonyl-CoA C-acyltransferase(decarboxylating, oxoacyl- and enoyl-reducing) (rxn05324_c0), EC 2.3.1.86
   H+ + NADH + (2E)-Dodecenoyl-[acp] -> NAD + Dodecanoyl-ACP  (cytosol)
   Genes: NZ_CP043808_1_105929_107392 or NZ_CP043808_1_2447651_2446158 or NZ_CP043808_1_2898761_2900296
   KEGG R04724; MetaNetX MNXR109080

2. dodecanoyl-[acyl-carrier-protein]:malonyl-[acyl-carrier-protein] C-acyltransferase (decarboxylating) (rxn05345_c0), EC 2.3.1.180
   H+ + Dodecanoyl-ACP + Malonyl-acyl-carrierprotein- -> CO2 + 3-oxotetradecanoyl-acp + ACP  (cytosol)
   Genes: NZ_CP043808_1_105929_107392 or NZ_CP043808_1_1947815_1948801 or NZ_CP043808_1_1949276_1950505 or NZ_CP043808_1_2447651_2446158 or NZ_CP043808_1_2898761_2900296
   KEGG R04726; MetaNetX MNXR109082

3. (3R)-3-Hydroxytetradecanoyl-[acyl-carrier-protein]:NADP+ oxidoreductase (rxn05342_c0), EC 2.3.1.86
   NADP + HMA <-> H+ + NADPH + 3-oxotetradecanoyl-acp  (cytosol)
   Genes: NZ_CP043808_1_105929_107392 or NZ_CP043808_1_1749293_1748589 or NZ_CP043808_1_2447651_2446158 or NZ_CP043808_1_2898761_2900296
   KEGG R04566; MetaNetX MNXR94944

4. Dodecanoyl-[acyl-carrier-protein] hydrolase (rxn06556_c0), EC 3.1.2.21
   H2O + Dodecanoyl-ACP -> H+ + ACP + ddca  (cytosol)
   Genes: NZ_CP043808_1_206211_204019
   KEGG R04014; MetaNetX MNXR108591

5. (3R)-3-Hydroxybutanoyl-[acyl-carrier-protein] hydro-lyase (rxn05329_c0), EC 4.2.1.59, 4.2.1.58, 4.2.1.60, 4.2.1.61
   (R)-3-Hydroxybutanoyl-[acyl-carrier protein] -> H2O + But-2-enoyl-[acyl-carrier protein]  (cytosol)
   KEGG R04428; MetaNetX MNXR94886

6. Butyryl-[acyl-carrier protein]:malonyl-CoA C-acyltransferase(decarboxylating, oxoacyl- and enoyl-reducing) (rxn05322_c0), EC 2.3.1.86
   H+ + NADH + But-2-enoyl-[acyl-carrier protein] -> NAD + Butyryl-ACP  (cytosol)
   Genes: NZ_CP043808_1_105929_107392 or NZ_CP043808_1_2447651_2446158 or NZ_CP043808_1_2898761_2900296
   KEGG R04429; MetaNetX MNXR108883

7. butyryl-[acyl-carrier protein]:malonyl-[acyl-carrier-protein] C-acyltransferase (decarboxylating) (rxn05346_c0), EC 2.3.1.180
   H+ + Butyryl-ACP + Malonyl-acyl-carrierprotein- -> CO2 + 3-Oxohexanoyl-[acp] + ACP  (cytosol)
   Genes: NZ_CP043808_1_105929_107392 or NZ_CP043808_1_1947815_1948801 or NZ_CP043808_1_1949276_1950505 or NZ_CP043808_1_2447651_2446158 or NZ_CP043808_1_2898761_2900296
   KEGG R04952; MetaNetX MNXR109245

8. (3R)-3-Hydroxyhexanoyl-[acyl-carrier-protein]:NADP+ oxidoreductase (rxn05337_c0), EC 2.3.1.86
   NADP + D-3-Hydroxyhexanoyl-[acp] <-> H+ + NADPH + 3-Oxohexanoyl-[acp]  (cytosol)
   Genes: NZ_CP043808_1_105929_107392 or NZ_CP043808_1_1749293_1748589 or NZ_CP043808_1_2447651_2446158 or NZ_CP043808_1_2898761_2900296
   KEGG R04953; MetaNetX MNXR94952

9. 3-hydroxyacyl-[acyl-carrier-protein] dehydratase (n-C4:0) (rxn07981_c0), EC 4.2.1.59, 4.2.1.58, 4.2.1.60, 4.2.1.61
   (R)-3-Hydroxyacyl-[acyl-carrier protein] <-> H2O + But-2-enoyl-[acyl-carrier protein]  (cytosol)

10. (3R)-3-Hydroxybutanoyl-[acyl-carrier-protein] hydro-lyase (rxn05330_c0), EC 2.3.1.86
   D-3-Hydroxyhexanoyl-[acp] <-> H2O + (2E)-Hexenoyl-[acp]  (cytosol)
   Genes: NZ_CP043808_1_105929_107392 or NZ_CP043808_1_2447651_2446158 or NZ_CP043808_1_2898761_2900296
   KEGG R04954; MetaNetX MNXR94887

11. Hexanoyl-[acyl-carrier protein]:malonyl-CoA C-acyltransferase(decarboxylating, oxoacyl- and enoyl-reducing) (rxn05326_c0), EC 2.3.1.86
   H+ + NADH + (2E)-Hexenoyl-[acp] -> NAD + Hexanoyl-ACP  (cytosol)
   Genes: NZ_CP043808_1_105929_107392 or NZ_CP043808_1_2447651_2446158 or NZ_CP043808_1_2898761_2900296
   KEGG R04955; MetaNetX MNXR109246

12. hexanoyl-[acyl-carrier protein]:malonyl-[acyl-carrier-protein] C-acyltransferase (decarboxylating) (rxn05350_c0), EC 2.3.1.180
   H+ + Hexanoyl-ACP + Malonyl-acyl-carrierprotein- -> CO2 + 3-oxooctanoyl-acp + ACP  (cytosol)
   Genes: NZ_CP043808_1_105929_107392 or NZ_CP043808_1_1947815_1948801 or NZ_CP043808_1_1949276_1950505 or NZ_CP043808_1_2447651_2446158 or NZ_CP043808_1_2898761_2900296
   KEGG R04957; MetaNetX MNXR109248

13. (3R)-3-Hydroxyoctanoyl-[acyl-carrier-protein]:NADP+ oxidoreductase (rxn05341_c0), EC 2.3.1.86
   NADP + (R)-3-Hydroxyoctanoyl-[acyl-carrier protein] <-> H+ + NADPH + 3-oxooctanoyl-acp  (cytosol)
   Genes: NZ_CP043808_1_105929_107392 or NZ_CP043808_1_1749293_1748589 or NZ_CP043808_1_2447651_2446158 or NZ_CP043808_1_2898761_2900296
   KEGG R04536; MetaNetX MNXR94953

14. (3R)-3-Hydroxypalmitoyl-[acyl-carrier-protein] hydro-lyase (rxn05332_c0), EC 2.3.1.86
   R-3-hydroxypalmitoyl-acyl-carrierprotein- <-> H2O + (2E)-Hexadecenoyl-[acp]  (cytosol)
   Genes: NZ_CP043808_1_105929_107392 or NZ_CP043808_1_2447651_2446158 or NZ_CP043808_1_2898761_2900296
   KEGG R04544; MetaNetX MNXR94881

15. Hexadecanoyl-[acyl-carrier protein]:malonyl-CoA C-acyltransferase(decarboxylating, oxoacyl- and enoyl-reducing) (rxn05328_c0), EC 2.3.1.86
   H+ + NADH + (2E)-Hexadecenoyl-[acp] -> NAD + hexadecanoyl-acp  (cytosol)
   Genes: NZ_CP043808_1_105929_107392 or NZ_CP043808_1_2447651_2446158 or NZ_CP043808_1_2898761_2900296
   KEGG R04969; MetaNetX MNXR109258

16. trans hexadecenoyl-[acp] reductase (rxn08392_c0), EC 1.3.1.9
   H+ + NADH + (2E)-Hexadecenoyl-[acp] -> NAD + Palmitoyl-ACP  (cytosol)

17. (3R)-3-Hydroxybutanoyl-[acyl-carrier-protein] hydro-lyase (rxn05334_c0), EC 2.3.1.86
   (R)-3-Hydroxyoctanoyl-[acyl-carrier protein] -> H2O + (2E)-Octenoyl-[acp]  (cytosol)
   Genes: NZ_CP043808_1_105929_107392 or NZ_CP043808_1_2447651_2446158 or NZ_CP043808_1_2898761_2900296
   KEGG R04537; MetaNetX MNXR94888

18. Octanoyl-[acyl-carrier protein]:malonyl-CoA C-acyltransferase(decarboxylating, oxoacyl- and enoyl-reducing) (rxn05325_c0), EC 2.3.1.86
   H+ + NADH + (2E)-Octenoyl-[acp] -> NAD + Octanoyl-ACP  (cytosol)
   Genes: NZ_CP043808_1_105929_107392 or NZ_CP043808_1_2447651_2446158 or NZ_CP043808_1_2898761_2900296
   KEGG R04958; MetaNetX MNXR109249

19. Octanoyl-[acyl-carrier protein]:malonyl-[acyl-carrier-protein] C-acyltransferase (decarboxylating) (rxn05343_c0), EC 2.3.1.180
   H+ + Octanoyl-ACP + Malonyl-acyl-carrierprotein- -> CO2 + 3-oxodecanoyl-acp + ACP  (cytosol)
   Genes: NZ_CP043808_1_105929_107392 or NZ_CP043808_1_1947815_1948801 or NZ_CP043808_1_1949276_1950505 or NZ_CP043808_1_2447651_2446158 or NZ_CP043808_1_2898761_2900296
   KEGG R04960; MetaNetX MNXR109251

20. (3R)-3-Hydroxydecanoyl-[acyl-carrier-protein]:NADP+ oxidoreductase (rxn05338_c0), EC 2.3.1.86
   H+ + NADPH + 3-oxodecanoyl-acp -> NADP + (R)-3-Hydroxydecanoyl-[acyl-carrier protein]  (cytosol)
   Genes: NZ_CP043808_1_105929_107392 or NZ_CP043808_1_1749293_1748589 or NZ_CP043808_1_2447651_2446158 or NZ_CP043808_1_2898761_2900296
   KEGG R04534; MetaNetX MNXR94941

21. (3R)-3-Hydroxybutanoyl-[acyl-carrier-protein] hydro-lyase (rxn05333_c0), EC 2.3.1.86
   (R)-3-Hydroxydecanoyl-[acyl-carrier protein] <-> H2O + (2E)-Decenoyl-[acp]  (cytosol)
   Genes: NZ_CP043808_1_105929_107392 or NZ_CP043808_1_2447651_2446158 or NZ_CP043808_1_2898761_2900296
   KEGG R04535; MetaNetX MNXR94876

22. Decanoyl-[acyl-carrier protein]:malonyl-CoA C-acyltransferase(decarboxylating, oxoacyl- and enoyl-reducing) (rxn05327_c0), EC 2.3.1.86
   H+ + NADH + (2E)-Decenoyl-[acp] -> NAD + Decanoyl-ACP  (cytosol)
   Genes: NZ_CP043808_1_105929_107392 or NZ_CP043808_1_2447651_2446158 or NZ_CP043808_1_2898761_2900296
   KEGG R04961; MetaNetX MNXR109252

23. Decanoyl-[acyl-carrier protein]:malonyl-[acyl-carrier-protein] C-acyltransferase (decarboxylating) (rxn05348_c0), EC 2.3.1.180
   H+ + Decanoyl-ACP + Malonyl-acyl-carrierprotein- -> CO2 + 3-oxododecanoyl-acp + ACP  (cytosol)
   Genes: NZ_CP043808_1_105929_107392 or NZ_CP043808_1_1947815_1948801 or NZ_CP043808_1_1949276_1950505 or NZ_CP043808_1_2447651_2446158 or NZ_CP043808_1_2898761_2900296
   KEGG R04963; MetaNetX MNXR109254

24. (3R)-3-Hydroxydodecanoyl-[acyl-carrier-protein]:NADP+ oxidoreductase (rxn05340_c0), EC 2.3.1.86
   NADP + D-3-Hydroxydodecanoyl-[acp] <-> H+ + NADPH + 3-oxododecanoyl-acp  (cytosol)
   Genes: NZ_CP043808_1_105929_107392 or NZ_CP043808_1_1749293_1748589 or NZ_CP043808_1_2447651_2446158 or NZ_CP043808_1_2898761_2900296
   KEGG R04964; MetaNetX MNXR94942

25. fatty-acyl-ACP hydrolase (rxn08433_c0), EC 3.1.2.14
   H2O + Decanoyl-ACP -> H+ + ACP + Decanoate  (cytosol)
   KEGG R08158; MetaNetX MNXR111735

26. fatty-acyl-ACP hydrolase (rxn08438_c0), EC 3.1.2.14
   H2O + Octanoyl-ACP -> H+ + ACP + octanoate  (cytosol)
   KEGG R08157; MetaNetX MNXR111734

27. (3R)-3-Hydroxypalmitoyl-[acyl-carrier-protein] hydro-lyase (rxn05335_c0), EC 2.3.1.86
   HMA <-> H2O + (2E)-Tetradecenoyl-[acp]  (cytosol)
   Genes: NZ_CP043808_1_105929_107392 or NZ_CP043808_1_2447651_2446158 or NZ_CP043808_1_2898761_2900296
   KEGG R04568; MetaNetX MNXR94879

28. Tetradecanoyl-[acyl-carrier protein]:malonyl-CoA C-acyltransferase(decarboxylating, oxoacyl- and enoyl-reducing) (rxn05323_c0), EC 2.3.1.86
   H+ + NADH + (2E)-Tetradecenoyl-[acp] -> NAD + Myristoyl-ACP  (cytosol)
   Genes: NZ_CP043808_1_105929_107392 or NZ_CP043808_1_2447651_2446158 or NZ_CP043808_1_2898761_2900296
   KEGG R04966; MetaNetX MNXR109255

29. Tetradecanoyl-[acyl-carrier protein]:malonyl-[acyl-carrier-protein] C-acyltransferase (decarboxylating) (rxn05344_c0), EC 2.3.1.180
   H+ + Myristoyl-ACP + Malonyl-acyl-carrierprotein- -> CO2 + 3-oxohexadecanoyl-acp + ACP  (cytosol)
   Genes: NZ_CP043808_1_105929_107392 or NZ_CP043808_1_1947815_1948801 or NZ_CP043808_1_1949276_1950505 or NZ_CP043808_1_2447651_2446158 or NZ_CP043808_1_2898761_2900296
   KEGG R04968; MetaNetX MNXR109257

30. (3R)-3-Hydroxypalmitoyl-[acyl-carrier-protein]:NADP+ oxidoreductase (rxn05336_c0), EC 2.3.1.86
   NADP + R-3-hydroxypalmitoyl-acyl-carrierprotein- <-> H+ + NADPH + 3-oxohexadecanoyl-acp  (cytosol)
   Genes: NZ_CP043808_1_105929_107392 or NZ_CP043808_1_1749293_1748589 or NZ_CP043808_1_2447651_2446158 or NZ_CP043808_1_2898761_2900296
   KEGG R04543; MetaNetX MNXR94946

31. fatty-acyl-ACP hydrolase (rxn08434_c0), EC 3.1.2.14
   H2O + Myristoyl-ACP -> H+ + ACP + Myristic acid  (cytosol)
   KEGG R08159; MetaNetX MNXR111736

32. (3R)-3-Hydroxybutanoyl-[acyl-carrier protein]:NADP+ oxidoreductase (rxn05339_c0), EC 2.3.1.86
   NADP + (R)-3-Hydroxybutanoyl-[acyl-carrier protein] <-> H+ + NADPH + Acetoacetyl-ACP  (cytosol)
   Genes: NZ_CP043808_1_105929_107392 or NZ_CP043808_1_1749293_1748589 or NZ_CP043808_1_2447651_2446158 or NZ_CP043808_1_2898761_2900296
   KEGG R04533; MetaNetX MNXR94951

33. Acyl-[acyl-carrier-protein]:malonyl-[acyl-carrier-protein] C-acyltransferase (decarboxylating) (rxn05347_c0), EC 2.3.1.180
   H+ + Malonyl-acyl-carrierprotein- + Acetyl-ACP -> CO2 + Acetoacetyl-ACP + ACP  (cytosol)
   Genes: NZ_CP043808_1_105929_107392 or NZ_CP043808_1_1947815_1948801 or NZ_CP043808_1_1949276_1950505 or NZ_CP043808_1_2447651_2446158 or NZ_CP043808_1_2898761_2900296
   KEGG R04355; MetaNetX MNXR100912

34. acyl-[acyl-carrier-protein]:NAD+ oxidoreductase (rxn05994_c0), EC 1.3.1.9
   H+ + NADH + trans-2,3-Dehydroacyl-[acyl-carrier protein] -> NAD + Acyl-[acyl-carrier protein]  (cytosol)
   KEGG R01403; MetaNetX MNXR106970

35. (3R)-3-Hydroxypalmitoyl-[acyl-carrier protein] hydro-lyase (rxn06698_c0), EC 4.2.1.59, 4.2.1.58, 4.2.1.60, 4.2.1.61
   R-3-hydroxypalmitoyl-acyl-carrierprotein- <-> H2O + 2-Hexadecenoyl-[acyl-carrier protein]  (cytosol)

36. rxn07579 (rxn07579_c0), EC 1.3.1.9
   H+ + NADH + (2E)-Octadecenoyl-[acp] -> NAD + Stearoyl-[acyl-carrier protein]  (cytosol)
   KEGG R07765; MetaNetX MNXR111353

37. RXN-9548 (rxn34724_c0), EC 3.1.2.14
   H2O + Stearoyl-[acyl-carrier protein] -> H+ + ACP + ocdca  (cytosol)

38. 3-oxoacyl-[acyl-carrier-protein] reductase (n-C12:1) (rxn07987_c0), EC 1.1.1.100
   H+ + NADPH + 3-oxo-cis-dodec-5-enoyl-[acyl-carrier protein] <-> NADP + (R)-3-hydroxy-cis-dodec-5-enoyl-[acyl-carrier protein]  (cytosol)
   Genes: NZ_CP043808_1_1749293_1748589

39. 3-hydroxyacyl-[acyl-carrier-protein] dehydratase (n-C12:1) (rxn07976_c0), EC 4.2.1.59, 4.2.1.58, 4.2.1.60, 4.2.1.61
   (R)-3-hydroxy-cis-dodec-5-enoyl-[acyl-carrier protein] -> H2O + trans-3-cis-5-dodecenoyl-[acyl-carrier protein]  (cytosol)

40. enoyl-[acyl-carrier-protein] reductase (NADH) (n-C12:1) (rxn08386_c0), EC 1.3.1.9
   H+ + NADH + trans-3-cis-5-dodecenoyl-[acyl-carrier protein] <-> NAD + cis-dodec-5-enoyl-[acyl-carrier protein]  (cytosol)

41. 3-oxoacyl-[acyl-carrier-protein] reductase (n-C14:1) (rxn07989_c0), EC 1.1.1.100
   H+ + NADPH + 3-oxo-cis-myristol-7-eoyl-[acyl-carrier protein] <-> NADP + (R)-3-hydroxy-cis-myristol-7-eoyl-[acyl-carrier protein]  (cytosol)
   Genes: NZ_CP043808_1_1749293_1748589

42. 3-hydroxyacyl-[acyl-carrier-protein] dehydratase (n-C14:1) (rxn07977_c0), EC 4.2.1.59, 4.2.1.58, 4.2.1.60, 4.2.1.61
   (R)-3-hydroxy-cis-myristol-7-eoyl-[acyl-carrier protein] -> H2O + trans-3-cis-7-myristoleoyl-[acyl-carrier protein]  (cytosol)

43. enoyl-[acyl-carrier-protein] reductase (NADH) (n-C14:1) (rxn08390_c0), EC 1.3.1.9
   H+ + NADH + trans-3-cis-7-myristoleoyl-[acyl-carrier protein] <-> NAD + Tetradecenoyl-ACP  (cytosol)

44. 3-oxoacyl-[acyl-carrier-protein] reductase (n-C16:1) (rxn07991_c0), EC 1.1.1.100
   H+ + NADPH + 3-oxo-cis-palm-9-eoyl-[acyl-carrier protein] <-> NADP + (R)-3-hydroxy-cis-palm-9-eoyl-[acyl-carrier protein]  (cytosol)
   Genes: NZ_CP043808_1_1749293_1748589

45. 3-hydroxyacyl-[acyl-carrier-protein] dehydratase (n-C16:1) (rxn07978_c0), EC 4.2.1.59, 4.2.1.58, 4.2.1.60, 4.2.1.61
   (R)-3-hydroxy-cis-palm-9-eoyl-[acyl-carrier protein] -> H2O + trans-3-cis-9-palmitoleoyl-[acyl-carrier protein]  (cytosol)

46. enoyl-[acyl-carrier-protein] reductase (NADH) (n-C16:1) (rxn08394_c0), EC 1.3.1.9
   H+ + NADH + trans-3-cis-9-palmitoleoyl-[acyl-carrier protein] <-> NAD + Hexadecenoyl-ACP  (cytosol)

47. 3-oxoacyl-[acyl-carrier-protein] reductase (n-C18:0) (rxn07992_c0), EC 1.1.1.100
   H+ + NADPH + 3-Oxooctadecanoyl-[acyl-carrier protein] <-> NADP + R-3-Hydroxyoctadecanoyl-acyl-carrierprotein-  (cytosol)
   Genes: NZ_CP043808_1_1749293_1748589

48. 3-hydroxyacyl-[acyl-carrier-protein] dehydratase (n-C18:0) (rxn07979_c0), EC 4.2.1.59, 4.2.1.58, 4.2.1.60, 4.2.1.61
   R-3-Hydroxyoctadecanoyl-acyl-carrierprotein- -> H2O + trans-octadec-2-enoyl-[acyl-carrier protein]  (cytosol)
   KEGG R07764; MetaNetX MNXR94883

49. 3-oxoacyl-[acyl-carrier-protein] reductase (n-C18:1) (rxn07993_c0), EC 1.1.1.100
   H+ + NADPH + 3-oxo-cis-vacc-11-enoyl-[acyl-carrier protein] <-> NADP + (R)-3-hydroxy-cis-vacc-11-enoyl-[acyl-carrier protein]  (cytosol)
   Genes: NZ_CP043808_1_1749293_1748589

50. 3-hydroxyacyl-[acyl-carrier-protein] dehydratase (n-C18:1) (rxn07980_c0), EC 4.2.1.59, 4.2.1.58, 4.2.1.60, 4.2.1.61
   (R)-3-hydroxy-cis-vacc-11-enoyl-[acyl-carrier protein] -> H2O + trans-3-cis-11-vacceoyl-[acyl-carrier protein]  (cytosol)

51. enoyl-[acyl-carrier-protein] reductase (NADH) (n-C18:1) (rxn08398_c0), EC 1.3.1.9
   H+ + NADH + trans-3-cis-11-vacceoyl-[acyl-carrier protein] <-> NAD + Octadecenoyl-ACP  (cytosol)

52. fatty-acyl-ACP hydrolase (rxn09456_c0), EC 3.1.2.14
   H2O + Octadecanoyl-ACP -> H+ + ACP + ocdca  (cytosol)